SRR9205872.asm1 (Gibbons-Lab/2021_microbiome_course_data): Polyprenyl Metabolism
Organism: an organism or community that the file does not name
6 reactions and 4 genes.
The model file names no subsystems; reactions are grouped by the subsystem or pathway that their identifiers have in BiGG, VMH, KEGG or MetaCyc, so a group may be only a fragment of its pathway.

reaction | equation | compartment | EC | gene rule | PMID
HMEDS | 2-C-methyl-D-erythritol 2,4-cyclodiphosphate + 2 Reduced ferredoxin → 2 Oxidized ferredoxin + H2O + Hmbpp c | cytosol | - | k141_1185_32 | -
HMEDR | 2 H+ + Hmbpp c + NADH → H2O + Isopentenyl diphosphate + NAD+ | cytosol | - | k141_790_15 | -
DPPS: Decaprenyl synthase | Farnesyl diphosphate + 7 Isopentenyl diphosphate → All trans Decaprenyl diphosphate + 7 Diphosphate | cytosol | 2.5.1.91 | k141_2216_19 or k141_772_46 | -
UDPDPS: Undecaprenyl-diphosphate synthase | All trans Decaprenyl diphosphate + Isopentenyl diphosphate + H+ → Diphosphate + Undecaprenyl diphosphate | cytosol | - | k141_2216_19 | -
IPDPUDCT | Geranylgeranyl diphosphate + 7 Isopentenyl diphosphate + H+ → 7 Diphosphate + Undecaprenyl diphosphate | cytosol | - | k141_2216_19 | -
MECDPDH: 2C-methyl-D-erythritol 2,4 cyclodiphosphate dehydratase | 2-C-methyl-D-erythritol 2,4-cyclodiphosphate + H+ → 1-hydroxy-2-methyl-2-(E)-butenyl 4-diphosphate + H2O | cytosol | - | k141_1185_32 | -